sbicolor_3.1.1 (samseaver/RNASeq_Enzyme_Abundance): cis-vaccenate biosynthesis
Organism: an organism or community that the file does not name
3 reactions and 8 genes.
The model file names no subsystems; reactions are grouped by the subsystem or pathway that their identifiers have in BiGG, VMH, KEGG or MetaCyc, so a group may be only a fragment of its pathway.

reaction | equation | compartment | EC | gene rule | PMID
(Z)-hexadec-11-enoyl-[acyl-carrier protein]:malonyl-[acyl-carrier protein] C-acyltransferase (decarboxylating) | Malonyl-acyl-carrierprotein- + O-(S-9Z-hexadecenoylpantetheine-4'-phosphoryl)-L-serine residue <=> CO2 + ACP + 3-oxo-cis-vaccenoyl-ACPs | stroma | 2.3.1.179 | Sobic.010G073500 | -
RXN-9555 | H2O + Cis-vaccenoyl-ACPs <=> H+ + ACP + (11Z)-octadec-11-enoate | stroma | 3.1.2.14 | Sobic.002G256800 or Sobic.010G033300 or Sobic.010G180400 or Sobic.004G088100 or Sobic.002G256900 | -
1.3.1.9-RXN | NAD + Cis-vaccenoyl-ACPs <=> NADH + H+ + a ( 2-trans-11-cis)-octadeca-2,11-dienoyl-[acyl-carrier protein] | stroma | 1.3.1.9 | Sobic.007G112100 or Sobic.002G151000 | -